Gut microbiome atlas model msp_0578: Cysteine and methionine metabolism
Organism: [Clostridium] sp. CAG:269 (metagenomic species pangenome msp_0578)
20 reactions.
The model file names no subsystems; reactions are grouped by the subsystem or pathway that their identifiers have in BiGG, VMH, KEGG or MetaCyc, so a group may be only a fragment of its pathway.

1. L-Serine hydro-lyase (deaminating), EC 4.3.1.17
   L-Serine <=> H2O + Dehydroalanine  (cytosol)

2. 5-Methyltetrahydrofolate:L-homocysteine S-methyltransferase, EC 2.1.1.13, 2.1.1.14
   5-Methyltetrahydrofolate + Homocysteine => L-Methionine + Tetrahydrofolate  (cytosol)

3. ATP:L-methione S-adenosyltransferase, EC 2.5.1.6
   H2O + ATP + L-Methionine <=> Phosphate + PPi + S-Adenosyl-L-methionine  (cytosol)

4. S-Adenosyl-L-methionine carboxy-lyase, EC 4.1.1.50
   S-Adenosyl-L-methionine + H+ => CO2 + S-Adenosylmethioninamine  (cytosol)

5. S-Adenosylmethioninamine:putrescine 3-aminopropyltransferase, EC 2.5.1.16
   Putrescine + S-Adenosylmethioninamine => H+ + 5-Methylthioadenosine + Spermidine  (cytosol)

6. Methylthioadenosine methylthioribohydrolase, EC 3.2.2.16, 3.2.2.9
   H2O + 5-Methylthioadenosine <=> Adenine + 5-Methylthio-D-ribose  (cytosol)

7. S-Adenosyl-L-homocysteine homocysteinylribohydrolase, EC 3.2.2.9
   H2O + S-Adenosyl-homocysteine <=> Adenine + S-Ribosylhomocysteine  (cytosol)

8. 5'-Methylthioadenosine:orthophosphate, EC 2.4.2.28
   Phosphate + H+ + 5-Methylthioadenosine <=> Adenine + methylthioribose-1-phosphate  (cytosol)

9. 5-Methylthio-5-deoxy-D-ribose-1-phosphate ketol-isomerase, EC 5.3.1.23
   methylthioribose-1-phosphate <=> methylthioribulose-1-phosphate  (cytosol)

10. S-Methyl-5-thio-D-ribulose-1-phosphate hydro-lyase, EC 4.2.1.109
   methylthioribulose-1-phosphate => H2O + 2,3-diketo5-methylthio-1-phosphopentane  (cytosol)

11. 2,3-diketo-5-methylthiopentyl-1-phosphate enolase, EC 3.1.3.77
   2,3-diketo5-methylthio-1-phosphopentane <=> H+ + 2-Hydroxy-3-keto-5-methylthiopentenyl-1-phosphate  (cytosol)

12. 2-hydroxy-3-keto-5-methylthiopentenyl-1-phosphate phophatase, EC 3.1.3.77
   H2O + 2-Hydroxy-3-keto-5-methylthiopentenyl-1-phosphate => Phosphate + H+ + 1,2-dihydroxy-3-keto-5-methylthiopentene  (cytosol)

13. 1,2-dihydroxy-5-(methylthio)pent-1-en-3-one:oxygen oxidoreductase, EC 1.13.11.54
   O2 + 1,2-dihydroxy-3-keto-5-methylthiopentene => Formate + H+ + 4-methylthio 2-oxobutyrate  (cytosol)

14. 2-keto-4-methylthiobutyrate transamination, EC 2.6.1.5, 2.6.1.57
   L-Glutamate + 4-methylthio 2-oxobutyrate <=> 2-Oxoglutarate + L-Methionine  (cytosol)

15. S-Adenosylmethioninamine:putrescine 3-aminopropyltransferase, EC 2.5.1.16, 2.5.1.22
   Spermidine + S-Adenosylmethioninamine => H+ + 5-Methylthioadenosine + Spermine  (cytosol)

16. S-Adenosyl-L-methionine:DNA (cytosine-5-)-methyltransferase, EC 2.1.1.37
   S-Adenosyl-L-methionine + DNA cytosine => S-Adenosyl-homocysteine + H+ + DNA 5-methylcytosine  (cytosol)

17. L-Cystine Lysteine-lyase (deaminating), EC 4.4.1.1, 4.4.1.8
   H2O + L-Cystine <=> NH3 + Pyruvate + Thiocysteine  (cytosol)

18. 3-Mercaptolactate:NAD+ oxidoreductase, EC 1.1.1.27
   NADH + H+ + Mercaptopyruvate => NAD + 3-Mercaptolactate  (cytosol)

19. L-Cysteine L-homocysteine-lyase (deaminating), EC 4.1.99.1, 4.4.1.1, 4.4.1.8
   H2O + L-Cysteine => NH3 + Pyruvate + H2S  (cytosol)

20. O3-Acetyl-L-serine acetate-lyase (adding hydrogen sulfide), EC 2.5.1.47, 2.5.1.65, 4.2.99.8
   H2S + O-Acetyl-L-serine => Acetate + H+ + L-Cysteine  (cytosol)